iYL1228 strain model KP12782: Purine and Pyrimidine Biosynthesis
Organism: Klebsiella pneumoniae strain KP12782
24 reactions and 22 genes.

1. Phosphoribosylaminoimidazole carboxylase (mutase rxn) (AIRC3), EC 5.4.99.18
   5-amino-1-(5-phospho-D-ribosyl)imidazole-4-carboxylate <=> 5-phosphoribosyl-5-carboxyaminoimidazole  (cytosol)
   Genes: purE [KPN_00478]

2. Aspartate carbamoyltransferase (ASPCT), EC 2.1.3.2
   L-Aspartate + Carbamoyl phosphate => N-Carbamoyl-L-aspartate + H+ + Phosphate  (cytosol)
   Genes: pyrB [KPN_04657] and pyrI [KPN_04656]

3. Dihydroorotase (DHORTS), EC 3.5.2.3
   (S)-Dihydroorotate + H2O <=> N-Carbamoyl-L-aspartate + H+  (cytosol)
   Genes: pyrC [KPN_01074]

4. CTP synthase (glutamine) (CTPS2), EC 6.3.4.2
   ATP C10H12N5O13P3 + L-Glutamine + H2O + UTP C9H11N2O15P3 => ADP C10H12N5O10P2 + CTP C9H12N3O14P3 + L-Glutamate + 2 H+ + Phosphate  (cytosol)
   Genes: pyrG [KPN_03124]

5. Dihydoorotic acid dehydrogenase (quinone8) (DHORD2)
   (S)-Dihydroorotate + Ubiquinone-8 => Orotate C5H3N2O4 + Ubiquinol-8  (cytosol)
   Genes: pyrD [KPN_00974]

6. Orotate phosphoribosyltransferase (ORPT), EC 2.4.2.10
   Orotidine 5'-phosphate + Diphosphate <=> Orotate C5H3N2O4 + 5-Phospho-alpha-D-ribose 1-diphosphate  (cytosol)
   Genes: pyrE [KPN_03983]

7. Glutamine phosphoribosyldiphosphate amidotransferase (GLUPRT), EC 2.4.2.14
   L-Glutamine + H2O + 5-Phospho-alpha-D-ribose 1-diphosphate => L-Glutamate + Diphosphate + 5-Phospho-beta-D-ribosylamine  (cytosol)
   Genes: purF [KPN_02702]

8. Phosphoribosylglycinamide synthase (PRAGSr), EC 6.3.4.13
   ATP C10H12N5O13P3 + Glycine + 5-Phospho-beta-D-ribosylamine <=> ADP C10H12N5O10P2 + N1-(5-Phospho-D-ribosyl)glycinamide + H+ + Phosphate  (cytosol)
   Genes: purD [KPN_04387]

9. Phosphoribosylglycinamide formyltransferase (GARFT), EC 2.1.2.2
   10-Formyltetrahydrofolate + N1-(5-Phospho-D-ribosyl)glycinamide <=> N2-Formyl-N1-(5-phospho-D-ribosyl)glycinamide + H+ + 5,6,7,8-Tetrahydrofolate  (cytosol)
   Genes: purN [KPN_02825]

10. Phosphoribosylformylglycinamidine synthase (PRFGS), EC 6.3.5.3
   ATP C10H12N5O13P3 + N2-Formyl-N1-(5-phospho-D-ribosyl)glycinamide + L-Glutamine + H2O => ADP C10H12N5O10P2 + 2-(Formamido)-N1-(5-phospho-D-ribosyl)acetamidine + L-Glutamate + H+ + Phosphate  (cytosol)
   Genes: purL [KPN_02882]

11. Phosphoribosylaminoimidazole synthase (PRAIS), EC 6.3.3.1
   ATP C10H12N5O13P3 + 2-(Formamido)-N1-(5-phospho-D-ribosyl)acetamidine => ADP C10H12N5O10P2 + 5-amino-1-(5-phospho-D-ribosyl)imidazole + 2 H+ + Phosphate  (cytosol)
   Genes: purM [KPN_02824]

12. Phosphoribosylaminoimidazole carboxylase (AIRC2), EC 6.3.4.18
   5-amino-1-(5-phospho-D-ribosyl)imidazole + ATP C10H12N5O13P3 + Bicarbonate => 5-phosphoribosyl-5-carboxyaminoimidazole + ADP C10H12N5O10P2 + H+ + Phosphate  (cytosol)
   Genes: purK [KPN_00477]

13. Phosphoribosylaminoimidazolecarboxamide formyltransferase (AICART), EC 2.1.2.3
   10-Formyltetrahydrofolate + 5-Amino-1-(5-Phospho-D-ribosyl)imidazole-4-carboxamide <=> 5-Formamido-1-(5-phospho-D-ribosyl)imidazole-4-carboxamide + 5,6,7,8-Tetrahydrofolate  (cytosol)
   Genes: purH [KPN_04388]

14. IMP cyclohydrolase (IMPC), EC 2.1.2.3, 3.5.4.10
   H2O + IMP C10H11N4O8P <=> 5-Formamido-1-(5-phospho-D-ribosyl)imidazole-4-carboxamide  (cytosol)
   Genes: purH [KPN_04388]

15. GAR transformylase-T (GART), EC 2.1.2, 2.1.2.-
   ATP C10H12N5O13P3 + Formate + N1-(5-Phospho-D-ribosyl)glycinamide => ADP C10H12N5O10P2 + N2-Formyl-N1-(5-phospho-D-ribosyl)glycinamide + H+ + Phosphate  (cytosol)
   Genes: purT [KPN_02364]

16. Dihydroorotic acid (menaquinone-8) (DHORD5)
   (S)-Dihydroorotate + Menaquinone 8 => Menaquinol 8 + Orotate C5H3N2O4  (cytosol)
   Genes: pyrD [KPN_00974]

17. Orotidine-5'-phosphate decarboxylase (OMPDC), EC 4.1.1.23
   H+ + Orotidine 5'-phosphate => CO2 + UMP C9H11N2O9P  (cytosol)
   Genes: pyrF [KPN_01277]

18. Phosphoribosylaminoimidazolesuccinocarboxamide synthase (PRASCSi), EC 6.3.2.6
   5-amino-1-(5-phospho-D-ribosyl)imidazole-4-carboxylate + L-Aspartate + ATP C10H12N5O13P3 <=> (S)-2-[5-Amino-1-(5-phospho-D-ribosyl)imidazole-4-carboxamido]succinate + ADP C10H12N5O10P2 + H+ + Phosphate  (cytosol)
   Genes: purC [KPN_02810]

19. Adenylosuccinate lyase (ADSL2r), EC 4.3.2.2
   (S)-2-[5-Amino-1-(5-phospho-D-ribosyl)imidazole-4-carboxamido]succinate <=> 5-Amino-1-(5-Phospho-D-ribosyl)imidazole-4-carboxamide + Fumarate  (cytosol)
   Genes: purB [KPN_01139]

20. Adenylsuccinate lyase (ADSL1r), EC 4.3.2.2
   N6-(1,2-Dicarboxyethyl)-AMP <=> AMP C10H12N5O7P + Fumarate  (cytosol)
   Genes: purB [KPN_01139]

21. Adenylosuccinate synthase (ADSS), EC 6.3.4.4
   L-Aspartate + GTP C10H12N5O14P3 + IMP C10H11N4O8P => N6-(1,2-Dicarboxyethyl)-AMP + GDP C10H12N5O11P2 + 2 H+ + Phosphate  (cytosol)
   Genes: purA [KPN_04576]

22. GMP reductase (GMPR), EC 1.7.1.7
   GMP C10H12N5O8P + 2 H+ + Nicotinamide adenine dinucleotide phosphate - reduced => IMP C10H11N4O8P + Nicotinamide adenine dinucleotide phosphate + Ammonium  (cytosol)
   Genes: guaC [KPN_00107]

23. IMP dehydrogenase (IMPD), EC 1.1.1.205
   H2O + IMP C10H11N4O8P + Nicotinamide adenine dinucleotide => H+ + Nicotinamide adenine dinucleotide - reduced + Xanthosine 5'-phosphate  (cytosol)
   Genes: guaB [KPN_02834]

24. GMP synthase (GMPS2), EC 6.3.5.2
   ATP C10H12N5O13P3 + L-Glutamine + H2O + Xanthosine 5'-phosphate => AMP C10H12N5O7P + L-Glutamate + GMP C10H12N5O8P + 2 H+ + Diphosphate  (cytosol)
   Genes: guaA [KPN_02833]

Genes: purB, purA, purH, purK, purE, pyrB, pyrI, pyrG, pyrD, pyrC, purN, purT, purF, guaC, guaA, guaB, pyrF, pyrE, purD, purM, purC, purL